Histidine Metabolism in an organism or community that the file does not name
Subsystem of iANig1029 (ZenglerLab/AspergillusGEM), a genome-scale metabolic model of an organism or community that the file does not name. It holds 20 reactions and 35 genes.

1. Allantoinase, EC 3.5.2.5
   Allantoin + H2O <-> Allantoate + H+  (_c)
   Genes: ANiger1015_886

2. Allantoate amidinohydrolase  reversible, EC 3.5.3.4
   Allantoate + H2O <-> (-)-Ureidoglycolate + Urea  (_c)
   Genes: ANiger1015_6105

3. Ureidoglycolate hydrolase, EC 3.5.1.116, 3.5.3.19
   2 H+ + H2O + (-)-Ureidoglycolate <-> CO2 + Glyoxylate + 2 Ammonium  (_c)
   Genes: ANiger1015_3181

4. Phosphoribosylpyrophosphate synthetase, EC 2.7.6.1
   ATP + Alpha-D-Ribose 5-phosphate <-> AMP + H+ + 5-Phospho-alpha-D-ribose 1-diphosphate  (_c)
   Genes: ANiger1015_1702 or ANiger1015_9743 or ANiger1015_4955 or ANiger1015_8642

5. ATP phosphoribosyltransferase, EC 2.4.2.17
   ATP + 5-Phospho-alpha-D-ribose 1-diphosphate -> Diphosphate + 1-(5-Phosphoribosyl)-ATP  (_c)
   Genes: ANiger1015_1289

6. Phosphoribosyl-ATP pyrophosphatase, EC 3.6.1.31
   H2O + 1-(5-Phosphoribosyl)-ATP -> H+ + Diphosphate + 1-(5-Phosphoribosyl)-AMP  (_c)
   Genes: ANiger1015_10085

7. Phosphoribosyl-AMP cyclohydrolase, EC 3.5.4.19
   H2O + 1-(5-Phosphoribosyl)-AMP -> 1-(5-Phosphoribosyl)-5-[(5-phosphoribosylamino)methylideneamino]imidazole-4-carboxamide  (_c)
   Genes: ANiger1015_11241

8. 1-(5-phosphoribosyl)-5-[(5-phosphoribosylamino)methylideneamino)imidazole-4-carboxamide isomerase, EC 5.3.1.16
   1-(5-Phosphoribosyl)-5-[(5-phosphoribosylamino)methylideneamino]imidazole-4-carboxamide -> 5-[(5-phospho-1-deoxyribulos-1-ylamino)methylideneamino]-1-(5-phosphoribosyl)imidazole-4-carboxamide  (_c)
   Genes: ANiger1015_6222

9. Imidazole-glycerol-3-phosphate synthase, EC 2.4.2.-, 4.1.3.-, 4.3.2.
   L-Glutamine + 5-[(5-phospho-1-deoxyribulos-1-ylamino)methylideneamino]-1-(5-phosphoribosyl)imidazole-4-carboxamide -> 5-Amino-1-(5-Phospho-D-ribosyl)imidazole-4-carboxamide + D-erythro-1-(Imidazol-4-yl)glycerol 3-phosphate + L-Glutamate + H+  (_c)
   Genes: ANiger1015_6370 or ANiger1015_6370

10. Imidazoleglycerol-phosphate dehydratase, EC 4.2.1.19
   D-erythro-1-(Imidazol-4-yl)glycerol 3-phosphate -> H2O + 3-(Imidazol-4-yl)-2-oxopropyl phosphate  (_c)
   Genes: ANiger1015_6613

11. Histidinol-phosphate transaminase, EC 2.6.1.9
   L-Glutamate + 3-(Imidazol-4-yl)-2-oxopropyl phosphate -> 2-Oxoglutarate + L-Histidinol phosphate  (_c)
   Genes: ANiger1015_6954

12. Histidinol-phosphatase, EC 3.1.3.15
   H2O + L-Histidinol phosphate -> L-Histidinol + Phosphate  (_c)
   Genes: ANiger1015_2588 or ANiger1015_1194

13. Histidinol dehydrogenase, EC 1.1.1.23
   H2O + L-Histidinol + 2 Nicotinamide adenine dinucleotide -> 3 H+ + L-Histidine + 2 Nicotinamide adenine dinucleotide - reduced  (_c)
   Genes: ANiger1015_4128

14. HnRNP arginine N methyltransferase, EC 2.1.1.-
   S-Adenosyl-L-methionine + L-Histidine -> S-Adenosyl-L-homocysteine + H+ + N pai Methyl L histidine  (_c)
   Genes: ANiger1015_10601 or ANiger1015_610 or ANiger1015_10356 or ANiger1015_976 or ANiger1015_2316 or ANiger1015_6589

15. Histidase, EC 4.3.1.3
   L-Histidine [_c] -> Ammonium [_c] + Urocanate [_x]

16. Urocanase, EC 4.2.1.49
   H2O [_c] + Urocanate [_x] -> 4-Imidazolone-5-propanoate [_x]

17. Imidazolonepropionase, EC 3.5.2, 3.5.2.7
   H2O [_c] + 4-Imidazolone-5-propanoate [_x] -> H+ [_c] + N-Formimidoyl-L-glutamate [_x]

18. Formimidoylglutamase, EC 3.5.3.8
   H+ [_c] + H2O [_c] + N-Formimidoyl-L-glutamate [_x] -> L-Glutamate [_c] + Formamide [_x]

19. amine oxidase, EC 1.4.3.22, 1.4.3.6
   H2O + O2 + Histamine -> H+ + Hydrogen peroxide + Ammonium + Imidazole-4-acetaldehyde  (_c)
   Genes: ANiger1015_6290 or ANiger1015_145 or ANiger1015_6290 or ANiger1015_6788 or ANiger1015_6290

20. aldehyde dehydrogenase (NAD+), Imidazole-4-acetate forming
   H2O + Nicotinamide adenine dinucleotide + Imidazole-4-acetaldehyde -> 2 H+ + Nicotinamide adenine dinucleotide - reduced + Imidazole-4-acetate  (_c)
   Genes: ANiger1015_4603 or ANiger1015_7793 or ANiger1015_10098 or ANiger1015_7793 or ANiger1015_4227 or ANiger1015_8706 or ANiger1015_4603 or ANiger1015_8366 or ANiger1015_10515 or ANiger1015_4603 or ANiger1015_10098 or ANiger1015_11340 or ANiger1015_4373 or ANiger1015_4603 or ANiger1015_8366

Genes: ANiger1015_6105, ANiger1015_886, ANiger1015_10601, ANiger1015_610, ANiger1015_10356, ANiger1015_976, ANiger1015_2316, ANiger1015_6589, ANiger1015_1289, ANiger1015_4128, ANiger1015_2588, ANiger1015_1194, ANiger1015_6954, ANiger1015_6370, ANiger1015_6613, ANiger1015_11241, ANiger1015_10085, ANiger1015_6222, ANiger1015_1702, ANiger1015_9743, ANiger1015_4955, ANiger1015_8642, ANiger1015_3181, ANiger1015_4603, ANiger1015_7793, ANiger1015_10098, ANiger1015_4227, ANiger1015_8706, ANiger1015_8366, ANiger1015_10515, ANiger1015_11340, ANiger1015_4373, ANiger1015_6290, ANiger1015_145, ANiger1015_6788